AGORA2 Blautia nov ERR1022338: Nitrogen metabolism
Organism: Blautia nov ERR1022338
3 reactions and 1 gene.

1. carbamate hydro-lyase, EC 4.2.1.104
   Cyanate + H2O => Carbamate  (cytosol)
   Genes: ERR1022338.contigs.RAST.CDS.3749
   MetaNetX MNXR17227

2. carbamate hydro-lyase, EC 4.2.1.104
   Carbamate + 2 H+ <=> CO2 + Ammonium  (cytosol)
   Genes: ERR1022338.contigs.RAST.CDS.3749
   MetaNetX MNXR81877

3. Cyanate C-N-lyase
   Cyanate + H+ + Bicarbonate <=> Carbamate + CO2  (cytosol)
   Genes: ERR1022338.contigs.RAST.CDS.3749